One subsystem of Lactobacillus rhamnosus strain Lrh44 (Tjmoutinho/Lactobacillus), a genome-scale metabolic model of Lacticaseibacillus rhamnosus: 4 reactions and 3 genes.
The model file names no subsystems; reactions are grouped by the subsystem or pathway that their identifiers have in BiGG, VMH, KEGG or MetaCyc, so a group may be only a fragment of its pathway.

1. L-Isoleucine:2-oxoglutarate aminotransferase, EC 2.6.1.42
   2-Oxoglutarate + L-Isoleucine <=> L-Glutamate + 3MOP  (cytosol)
   Genes: 47715_._173_._peg_._2624

2. L-Valine:2-oxoglutarate aminotransferase, EC 2.6.1.42, 2.6.1.6
   2-Oxoglutarate + L-Valine <=> L-Glutamate + 3-Methyl-2-oxobutanoate  (cytosol)
   Genes: 47715_._173_._peg_._2624

3. L-Leucine:2-oxoglutarate aminotransferase, EC 2.6.1.42, 2.6.1.6, 2.6.1.67
   2-Oxoglutarate + L-Leucine <=> L-Glutamate + 4MOP  (cytosol)
   Genes: 47715_._173_._peg_._2624

4. acetyl-CoA:propanoyl-CoA 2-C-acetyltransferase, EC 2.3.1.16, 2.3.1.9
   Acetyl-CoA + Propionyl-CoA <=> CoA + 2-Methylacetoacetyl-CoA  (cytosol)
   Genes: 47715_._173_._peg_._363 or 47715_._173_._peg_._364

Subsystem: Valine, leucine and isoleucine degradation